NAD Metabolism in Bacteroides xylanisolvens SD CC 2a
Subsystem of Bacteroides ovatus SD CC 2a (cgj-tang/MAMBO_MCMC_run), a genome-scale metabolic model of Bacteroides xylanisolvens SD CC 2a. It holds 5 reactions and 7 genes.
The model file names no subsystems; reactions are grouped by the subsystem or pathway that their identifiers have in BiGG, VMH, KEGG or MetaCyc, so a group may be only a fragment of its pathway.

- L-aspartate(1-) + FMN => Reduced FMN + H+ + Iminoaspartate in the cytosol. L-aspartate oxidase (EC 1.4.3.16), encoded by 702444.3.peg.336.
- ATP + Deamino-NAD+ + L-glutamine + H2O => AMP + L-glutamate(1-) + H+ + NAD+ + Diphosphate in the cytosol. NAD synthase (glutamine-hydrolysing) (EC 6.3.5.1), encoded by 0000000.0.peg.3606.
- H2O + Nicotinate D-ribonucleotide => Nicotinate D-ribonucleoside + phosphate in the cytosol. Nicotinate D-ribonucleotide phosphohydrolase (EC 3.1.3.5), encoded by (0000000.0.peg.2615 and 0000000.0.peg.2616) or 0000000.0.peg.3994.
- H+ + Nicotinate + alpha-D-Ribose 1-phosphate <=> Nicotinate D-ribonucleoside + phosphate in the cytosol. nucleotide phosphatase (EC 2.4.2.1), encoded by 0000000.0.peg.4094 or 0000000.0.peg.4341.
- phosphate + N-Ribosylnicotinamide <=> H+ + Nicotinamide + alpha-D-Ribose 1-phosphate in the cytosol. purine-nucleoside phosphorylase (EC 3.4.2.1), encoded by 0000000.0.peg.4094 or 0000000.0.peg.4341.